Mada85 (Talon-Jost/SynCom): trans-caffeate degradation (aerobic)
Organism: an organism or community that the file does not name
3 reactions and 10 genes.

- ATP + CoA + Ferulate -> PPi + H+ + AMP + Feruloyl-CoA in the cytosol. Ferulate:CoA ligase (AMP-forming) (EC 6.2.1.34), encoded by gnl_DSMZ_unitig_0_quiver_consensus_1603439_1601883 or gnl_DSMZ_unitig_0_quiver_consensus_230616_232151 or gnl_DSMZ_unitig_0_quiver_consensus_3286444_3284924 or gnl_DSMZ_unitig_0_quiver_consensus_516688_518130 or gnl_DSMZ_unitig_0_quiver_consensus_912823_911351.
- H2O + NAD + Vanillin -> 2 H+ + NADH + Vanillate in the cytosol. vanillin:NAD oxidoreductase (EC 1.2.1.67), encoded by gnl_DSMZ_unitig_0_quiver_consensus_1029169_1030584 or gnl_DSMZ_unitig_0_quiver_consensus_1041506_1042924 or gnl_DSMZ_unitig_0_quiver_consensus_2522823_2521333 or gnl_DSMZ_unitig_0_quiver_consensus_2972428_2973930 or gnl_DSMZ_unitig_0_quiver_consensus_3159363_3157924.
- H2O + NAD + Protocatechualdehyde <-> H+ + NADH + Protocatechuate in the cytosol. Vanillin: NAD oxidoreductase (34dhbald) (EC 1.2.1.67), encoded by gnl_DSMZ_unitig_0_quiver_consensus_1029169_1030584 or gnl_DSMZ_unitig_0_quiver_consensus_1041506_1042924 or gnl_DSMZ_unitig_0_quiver_consensus_2522823_2521333 or gnl_DSMZ_unitig_0_quiver_consensus_2972428_2973930 or gnl_DSMZ_unitig_0_quiver_consensus_3159363_3157924.

Genes: gnl_DSMZ_unitig_0_quiver_consensus_1603439_1601883, gnl_DSMZ_unitig_0_quiver_consensus_230616_232151, gnl_DSMZ_unitig_0_quiver_consensus_3286444_3284924, gnl_DSMZ_unitig_0_quiver_consensus_516688_518130, gnl_DSMZ_unitig_0_quiver_consensus_912823_911351, gnl_DSMZ_unitig_0_quiver_consensus_1029169_1030584, gnl_DSMZ_unitig_0_quiver_consensus_1041506_1042924, gnl_DSMZ_unitig_0_quiver_consensus_2522823_2521333, gnl_DSMZ_unitig_0_quiver_consensus_2972428_2973930, gnl_DSMZ_unitig_0_quiver_consensus_3159363_3157924